Arginine and proline metabolism - Brucella sp. 09RB8471
KEGG pathway brj00330
Organism: Brucella sp. 09RB8471 (Prokaryotes > Bacteria > Alphaproteobacteria > Brucella)
Projected from a reference pathway through KEGG orthologs, so not all of it need apply to this organism.
Class: Metabolism > Amino acid metabolism

Proline biosynthesis, glutamate => proline (module M00015, complete in this genome):
1. L-Glutamate => L-Glutamyl 5-phosphate. ATP + L-Glutamate <=> ADP + L-Glutamyl 5-phosphate (R00239, EC 2.7.2.11). Catalysed by glutamate 5-kinase: BKD03_12640.
2. L-Glutamyl 5-phosphate => L-Glutamate 5-semialdehyde. L-Glutamate 5-semialdehyde + Orthophosphate + NADP+ <=> L-Glutamyl 5-phosphate + NADPH + H+ (R03313, EC 1.2.1.41). Catalysed by glutamate-5-semialdehyde dehydrogenase: BKD03_12645.
3. L-Glutamate 5-semialdehyde <=> (S)-1-Pyrroline-5-carboxylate. L-Glutamate 5-semialdehyde <=> (S)-1-Pyrroline-5-carboxylate + H2O (R03314). Non-enzymatic.
4. (S)-1-Pyrroline-5-carboxylate <=> L-Proline. L-Proline + NADP+ <=> (S)-1-Pyrroline-5-carboxylate + NADPH + H+ (R01251, EC 1.5.1.2). Catalysed by pyrroline-5-carboxylate reductase: BKD03_04660.

Polyamine biosynthesis, arginine => ornithine => putrescine (module M00134, complete in this genome):
1. L-Arginine => L-Ornithine. L-Arginine + H2O <=> L-Ornithine + Urea (R00551, EC 3.5.3.1). Catalysed by arginase: BKD03_02075.
2. L-Ornithine => Putrescine. L-Ornithine <=> Putrescine + CO2 (R00670, EC 4.1.1.17). Catalysed by ornithine decarboxylase: BKD03_01275.

Proline degradation, proline => glutamate (module M00970, complete in this genome):
1. L-Proline => (S)-1-Pyrroline-5-carboxylate. L-Proline + Quinone <=> (S)-1-Pyrroline-5-carboxylate + Hydroquinone (R01253, EC 1.5.5.2). Catalysed by RHH-type transcriptional regulator, proline utilization regulon repressor / proline dehydrogenase / delta 1-pyrroline-5-carboxylate dehydrogenase: putA (BKD03_04365).
2. (S)-1-Pyrroline-5-carboxylate <=> L-Glutamate 5-semialdehyde. L-Glutamate 5-semialdehyde <=> (S)-1-Pyrroline-5-carboxylate + H2O (R03314). Non-enzymatic.
3. L-Glutamate 5-semialdehyde => L-Glutamate. L-Glutamate 5-semialdehyde + NADP+ + H2O <=> L-Glutamate + NADPH + H+ (R13148, EC 1.2.1.88). Catalysed by RHH-type transcriptional regulator, proline utilization regulon repressor / proline dehydrogenase / delta 1-pyrroline-5-carboxylate dehydrogenase: putA.

Further reactions:
  Agmatine => Putrescine. Agmatine + H2O <=> Putrescine + Urea (R01157, EC 3.5.3.11). Catalysed by agmatinase: BKD03_06990.
  N4-Acetylaminobutanal => 4-Acetamidobutanoate. N4-Acetylaminobutanal + NAD+ + H2O <=> 4-Acetamidobutanoate + NADH + H+ (R05050, EC 1.2.1.3). Catalysed by aldehyde dehydrogenase (NAD+): BKD03_03360, BKD03_05645.
  gamma-L-Glutamylputrescine => gamma-Glutamyl-gamma-aminobutyraldehyde. gamma-L-Glutamylputrescine + H2O + Oxygen <=> gamma-Glutamyl-gamma-aminobutyraldehyde + Ammonia + Hydrogen peroxide (R07415, EC 1.4.3.-). Catalysed by gamma-glutamylputrescine oxidase: BKD03_04595, BKD03_05545.
  (S)-1-Pyrroline-5-carboxylate <=> L-Proline. L-Proline + NAD+ <=> (S)-1-Pyrroline-5-carboxylate + NADH + H+ (R01248, EC 1.5.1.2). Catalysed by pyrroline-5-carboxylate reductase: BKD03_04660.
  4-Guanidinobutanamide => 4-Guanidinobutanoate. 4-Guanidinobutanamide + H2O <=> 4-Guanidinobutanoate + Ammonia (R03180, EC 3.5.1.4). Catalysed by amidase: BKD03_01270.
  4-Aminobutyraldehyde => 4-Aminobutanoate. 4-Aminobutyraldehyde + NADP+ + H2O <=> 4-Aminobutanoate + NADPH + H+ (R01986, EC 1.2.1.3). Catalysed by aldehyde dehydrogenase (NAD+): BKD03_03360, BKD03_05645.
  4-Aminobutyraldehyde => 4-Aminobutanoate. 4-Aminobutyraldehyde + NAD+ + H2O <=> 4-Aminobutanoate + NADH + H+ (R02549, EC 1.2.1.19, 1.2.1.3). Catalysed by aldehyde dehydrogenase (NAD+): BKD03_03360, BKD03_05645; aminobutyraldehyde dehydrogenase: BKD03_05530.
  Carboxyspermidine => Spermidine. Carboxyspermidine <=> Spermidine + CO2 (R09081, EC 4.1.1.96). Catalysed by carboxynorspermidine decarboxylase: BKD03_09115.
  L-Glutamate 5-semialdehyde => L-Glutamate. L-Glutamate 5-semialdehyde + NAD+ + H2O <=> L-Glutamate + NADH + H+ (R00245, EC 1.2.1.88). Catalysed by RHH-type transcriptional regulator, proline utilization regulon repressor / proline dehydrogenase / delta 1-pyrroline-5-carboxylate dehydrogenase: putA.
  (S)-1-Pyrroline-5-carboxylate => L-Glutamate. (S)-1-Pyrroline-5-carboxylate + NAD+ + 2 H2O <=> L-Glutamate + NADH + H+ (R00707, EC 1.2.1.88). Catalysed by RHH-type transcriptional regulator, proline utilization regulon repressor / proline dehydrogenase / delta 1-pyrroline-5-carboxylate dehydrogenase: putA.
  L-1-Pyrroline-3-hydroxy-5-carboxylate => Hydroxyproline. Hydroxyproline + NAD+ <=> L-1-Pyrroline-3-hydroxy-5-carboxylate + NADH + H+ (R03291, EC 1.5.1.2). Catalysed by pyrroline-5-carboxylate reductase: BKD03_04660.
  L-1-Pyrroline-3-hydroxy-5-carboxylate => Hydroxyproline. Hydroxyproline + NADP+ <=> L-1-Pyrroline-3-hydroxy-5-carboxylate + NADPH + H+ (R03293, EC 1.5.1.2). Catalysed by pyrroline-5-carboxylate reductase: BKD03_04660.
  L-4-Hydroxyglutamate semialdehyde => L-erythro-4-Hydroxyglutamate. L-erythro-4-Hydroxyglutamate + NADH + H+ <=> L-4-Hydroxyglutamate semialdehyde + NAD+ + H2O (R05051, EC 1.2.1.88). Catalysed by RHH-type transcriptional regulator, proline utilization regulon repressor / proline dehydrogenase / delta 1-pyrroline-5-carboxylate dehydrogenase: putA.
  L-erythro-4-Hydroxyglutamate => (4R)-4-Hydroxy-2-oxoglutarate. L-erythro-4-Hydroxyglutamate + 2-Oxoglutarate <=> (4R)-4-Hydroxy-2-oxoglutarate + L-Glutamate (R05052, EC 2.6.1.1). Catalysed by aspartate aminotransferase: BKD03_14340.
  L-erythro-4-Hydroxyglutamate => (4R)-4-Hydroxy-2-oxoglutarate. D-Aspartate + (4R)-4-Hydroxy-2-oxoglutarate <=> Oxaloacetate + L-erythro-4-Hydroxyglutamate (R05053, EC 2.6.1.21). Catalysed by D-alanine transaminase: BKD03_01885.
  L-1-Pyrroline-3-hydroxy-5-carboxylate => L-erythro-4-Hydroxyglutamate. L-1-Pyrroline-3-hydroxy-5-carboxylate + NAD+ + 2 H2O <=> L-erythro-4-Hydroxyglutamate + NADH + H+ (R04444, EC 1.2.1.88). Catalysed by RHH-type transcriptional regulator, proline utilization regulon repressor / proline dehydrogenase / delta 1-pyrroline-5-carboxylate dehydrogenase: putA.
  L-1-Pyrroline-3-hydroxy-5-carboxylate => L-erythro-4-Hydroxyglutamate. L-1-Pyrroline-3-hydroxy-5-carboxylate + NADP+ + 2 H2O <=> L-erythro-4-Hydroxyglutamate + NADPH + H+ (R04445, EC 1.2.1.88). Catalysed by RHH-type transcriptional regulator, proline utilization regulon repressor / proline dehydrogenase / delta 1-pyrroline-5-carboxylate dehydrogenase: putA.
  L-Ornithine <=> L-Proline. L-Ornithine <=> L-Proline + Ammonia (R00671, EC 4.3.1.12). Catalysed by ornithine cyclodeaminase: BKD03_02080.
  Peptide => L-Proline. Peptide + H2O <=> L-Proline + Peptide (R00135, EC 3.4.11.5). Catalysed by proline iminopeptidase: BKD03_09210.
  trans-3-Hydroxy-L-proline => 1-Pyrroline-2-carboxylate. trans-3-Hydroxy-L-proline <=> 1-Pyrroline-2-carboxylate + H2O (R04374, EC 4.2.1.77). Catalysed by trans-L-3-hydroxyproline dehydratase: BKD03_09100.
  Carboxynorspermidine => Norspermidine. Carboxynorspermidine <=> Norspermidine + CO2 (R09082, EC 4.1.1.96). Catalysed by carboxynorspermidine decarboxylase: BKD03_09115.

Modules complete in this genome:
  Polyamine biosynthesis, arginine => ornithine => putrescine (M00134)
  Proline biosynthesis, glutamate => proline (M00015)
  Proline degradation, proline => glutamate (M00970)
